One subsystem of AGORA 1.03 Bacillus mycoides DSM 2048, a genome-scale metabolic model of Bacillus mycoides DSM 2048: 8 reactions and 7 genes.

1. D-Fructose 1-Phosphate D-Glyceraldehyde-3-Phosphate-Lyase, EC 4.1.2.13
   D-Fructose 1-phosphate <-> Dihydroxyacetone phosphate + D-Glyceraldehyde  (cytosol)
   Genes: g.2087.peg.5286

2. Triokinase, EC 2.7.1.28
   ATP + D-Glyceraldehyde -> ADP + Glyceraldehyde 3-phosphate + proton  (cytosol)
   Genes: g.2087.peg.2123

3. Fucokinase, EC 2.7.1.52
   ATP + L-fucose -> ADP + L-Fucose 1-phosphate + proton  (cytosol)
   Genes: g.2087.peg.3443

4. mannose-1-phosphate guanylyltransferase, EC 2.7.7.13
   GTP + proton + D-Mannose 1-phosphate -> GDP-alpha-D-mannose(2-) + Diphosphate  (cytosol)
   Genes: g.2087.peg.3351 or g.2087.peg.3351

5. Phosphomannomutase, EC 5.4.2.8
   D-Mannose 1-phosphate <-> D-Mannose 6-phosphate  (cytosol)
   Genes: g.2087.peg.3351

6. Mannose-6-Phosphate Isomerase, EC 5.3.1.8
   D-Mannose 6-phosphate <-> D-Fructose 6-phosphate  (cytosol)
   Genes: g.2087.peg.2802

7. UTP:D-Fructose-6-Phosphate 1-Phosphotransferase
   D-Fructose 6-phosphate + UTP -> D-Fructose 1,6-bisphosphate + proton + UDP  (cytosol)
   Genes: g.2087.peg.5747

8. xylose isomerase, EC 5.3.1.5
   D-glucose <-> D-Fructose  (cytosol)
   Genes: g.2087.peg.4433

Genes: g.2087.peg.5286, g.2087.peg.3443, g.2087.peg.3351, g.2087.peg.2802, g.2087.peg.2123, g.2087.peg.4433, g.2087.peg.5747

Subsystem: Fructose and mannose metabolism